Glycolysis and Pyruvate Dehydrogenase (SMP0511122, PW537838)

Organism: Bacteroides plebeius
Category: Metabolite Pathway / Metabolic
Propagated by homology from SMP0000807

Summary:
Fructose metabolism begins with the transport of beta-D-glucose 6-phosphate through a glucose PTS permease. This compound is isomerized by a glucose-6-phosphate isomerase resulting in fructose 6-phosphate. This compound can be phosphorylated by two different enzymes: a pyridoxal phosphatase/fructose 1,6-bisphosphatase or an ATP-driven 6-phosphofructokinase-1, resulting in fructose 1,6-biphosphate. This compound can either react with a fructose bisphosphate aldolase class 1 resulting in D-glyceraldehyde 3-phosphate and dihydroxyacetone phosphate or through a fructose biphosphate aldolase class 2 resulting in D-glyceraldehyde 3-phosphate. This compound can then either react in a reversible triosephosphate isomerase resulting in dihydroxyacetone phosphate or react with a phosphate through an NAD-dependent glyceraldehyde 3-phosphate dehydrogenase resulting in glyceric acid 1,3-biphosphate. This compound is dephosphorylated by a phosphoglycerate kinase resulting in 3-phosphoglyceric acid. This compound, in turn, can either react with a 2,3-bisphosphoglycerate-independent phosphoglycerate mutase or a 2,3-bisphosphoglycerate-independent phosphoglycerate mutase resulting in 2-phospho-D-glyceric acid. This compound interacts with an enolase resulting in a phosphoenolpyruvic acid and water. Phosphoenolpyruvic acid can react either through an AMP-driven phosphoenoylpyruvate synthase or an ADP-driven pyruvate kinase protein complex resulting in pyruvic acid. The pyruvic acid reacts with CoA through an NAD-driven pyruvate dehydrogenase complex resulting in carbon dioxide and an acetyl-CoA which gets incorporated into the TCA cycle pathway.